reduced_model_S42 (LewisLabUCSD/iCHO3K): TAURINE AND HYPOTAURINE METABOLISM
Organism: an organism or community that the file does not name
5 reactions and 6 genes.

1. cysteinesulfinic acid oxidase (3SALAOX)
   o2 + 2 3-sulfino-l-alanine -> 2 l-cysteate  (cytosol)

2. 3-Sulfoalanine carboxy-lyase (LCYSTCBOXL), EC 4.1.1.15, 4.1.1.29
   proton + l-cysteate -> co2 + taurine c2h7no3s  (cytosol)
   Genes: Csad or Gad1

3. taurine transport (sodium symport) (cytosol to peroxisome) (TAURtcx2)
   2 sodium [cytosol] + chloride [cytosol] + taurine c2h7no3s [cytosol] <-> 2 sodium [peroxisome] + chloride [peroxisome] + taurine c2h7no3s [peroxisome]
   Genes: Slc6a6

4. BiGGRxn36
   proton + 3-sulfino-l-alanine <-> co2 + hypotaurine; 2-aminoethanesulfinic acid  (cytosol)
   Genes: Gadl1 or Gad1 or Gad2

5. Cysteamine dioxygenase (CYSAMO), EC 1.13.11.19
   o2 + cysteamine -> proton + hypotaurine; 2-aminoethanesulfinic acid  (cytosol)
   Genes: LOC113833430

Genes: Gadl1, Gad1, Gad2, LOC113833430, Csad, Slc6a6